One subsystem of SRR9220414.asm1 (Gibbons-Lab/2021_microbiome_course_data), a genome-scale metabolic model of an organism or community that the file does not name: 7 reactions and 8 genes.
The model file names no subsystems; reactions are grouped by the subsystem or pathway that their identifiers have in BiGG, VMH, KEGG or MetaCyc, so a group may be only a fragment of its pathway.

1. CHOLD3
   Choline + NADP+ → Betaine aldehyde + H+ + NADPH  (cytosol)
   Genes: k141_16_10 or k141_43_37

2. DABAAT, EC 2.6.1.76
   L-2,4-Diaminobutanoate + 2-Oxoglutarate + H+ → L-Aspartate 4-semialdehyde + L-Glutamate  (cytosol)
   Genes: k141_70_27

3. Glycine-cleavage complex, EC 1.4.4.2
   Glycine + H+ + Lipoylprotein S2X → S Aminomethyldihydrolipoylprotein CH6NS2X + CO2  (cytosol)
   Genes: k141_56_53 or (k141_16_56 and k141_56_53)

4. 2-Oxobutanoate dehydrogenase, cytosolic
   2-Oxobutanoate + CoA + NAD+ → CO2 + NADH + Propanoyl-CoA  (cytosol)
   Genes: k141_16_56 or k141_68_81

5. SERDA
   L-Serine → 2-aminoprop-2-enoate + H2O + H+  (cytosol)
   Genes: k141_68_22

6. APDH
   2-aminoprop-2-enoate + H2O + H+ → Ammonium + Pyruvate  (cytosol)

7. L-serine ammonia-lyase, EC 4.3.1.15, 4.3.1.17, 4.3.1.19
   L-Serine → H+ + Ammonia + Pyruvate  (cytosol)
   Genes: k141_13_22

Genes: k141_16_10, k141_43_37, k141_70_27, k141_56_53, k141_16_56, k141_68_81, k141_68_22, k141_13_22

Subsystem: Glycine, serine and threonine metabolism